Reactions with no subsystem in Roseburia hominis (metagenomic species pangenome msp_0071) (part 3 of 3)
Subsystem of Gut microbiome atlas model msp_0071, a genome-scale metabolic model of Roseburia hominis (metagenomic species pangenome msp_0071). It holds 541 reactions.

366. rxn06655, EC 1.1.1.170, 1.1.1.270, 1.14.13.72
   3 NADPH + 3 O2 + 3 H+ + Methostenol -> 4 H2O + 3 NADP + CO2 + Lathosterol  (cytosol)

367. Digalactosyl-diacylglycerol galactohydrolase (rxn06701), EC 3.2.1.22
   H2O + DGDG -> Galactose + MGDG  (cytosol)

368. UDP-N-acetyl-D-glucosamine:N-acetyl-D-glucosaminyl diphosphodolichol (rxn06709), EC 2.4.1.141
   UDP-N-acetylglucosamine + N-Acetyl-D-glucosaminyldiphosphodolichol <-> UDP + Chitobiosyldiphosphodolichol  (cytosol)

369. D-Galactosyl-N-acetyl-D-galactosaminyl-(N-acetylneuraminyl)-D- (rxn06751), EC 3.2.1.23
   H2O + GM1 -> Galactose + GM2  (cytosol)

370. Cyanoglycoside glucohydrolase (rxn06823), EC 3.2.1.21
   H2O + Cyanoglycoside -> D-Glucose + Cyanohydrin  (cytosol)

371. UDP-glucose:1,2-diacyl-3-O-(alpha-D-glucopyranosyl)-sn-glycerol (rxn06869), EC 2.4.1.208
   UDP-glucose + 1,2-Diacyl-3-O-(alpha-D-glucopyranosyl)-sn-glycerol <-> UDP + Glcalpha1->2Glcalpha1->3acyl2Gro  (cytosol)

372. rxn06889, EC 1.1.1.1
   cis-3-Chloro-2-propene-1-ol -> 2 H+ + cis-3-Chloroallyl aldehyde  (cytosol)

373. Formyl-L-methionyl peptide amidohydrolase (rxn06947), EC 3.5.1.88
   H2O + Formyl-L-methionyl peptide <-> Formate + H+ + Methionyl peptide  (cytosol)

374. rubredoxin:superoxide oxidoreductase (rxn06958), EC 1.15.1.2
   2 H+ + O2- + Reduced rubredoxin <-> H2O2 + Oxidized rubredoxin  (cytosol)

375. rxn07056, EC 3.5.1.1, 3.5.1.2, 3.5.1.3, 3.5.1.4, 3.5.1.5, 3.5.1.6, 3.5.1.12, 3.5.1.19, 3.5.1.20, 3.5.1.29, 3.5.1.30, 3.5.1.35, 3.5.1.38, 3.5.1.42, 3.5.1.43, 3.5.1.44
   H2O + Amide -> NH3 + Carboxylic acid  (cytosol)

376. rxn07059, EC 3.5.3.5, 3.5.3.6, 3.5.3.9, 3.5.3.12, 3.5.3.13
   NH3 + Amide -> H2O + H+ + Amidines  (cytosol)

377. rxn07846, EC 4.6.1.-
   2 GTP <-> 2 PPi + cdiGMP  (cytosol)

378. 3-oxoacyl-[acyl-carrier-protein] reductase (n-C4:0) (rxn07994), EC 1.1.1.100
   NADPH + H+ + Acetoacetyl-ACP -> NADP + (R)-3-Hydroxyacyl-[acyl-carrier protein]  (cytosol)

379. 3-oxoacyl-[acyl-carrier-protein] synthase (n-C12:1) (rxn07997), EC 2.3.1.41
   H+ + Malonyl-acyl-carrierprotein- + cis-dec-3-enoyl-[acyl-carrier protein] -> CO2 + ACP + 3-oxo-cis-dodec-5-enoyl-[acyl-carrier protein]  (cytosol)

380. 3-oxoacyl-[acyl-carrier-protein] reductase (n-C12:1) (rxn07987), EC 1.1.1.100
   NADPH + H+ + 3-oxo-cis-dodec-5-enoyl-[acyl-carrier protein] -> NADP + (R)-3-hydroxy-cis-dodec-5-enoyl-[acyl-carrier protein]  (cytosol)

381. 3-oxoacyl-[acyl-carrier-protein] synthase (n-C18:0) (rxn08001), EC 2.3.1.41
   H+ + Malonyl-acyl-carrierprotein- + Palmitoyl-ACP -> CO2 + ACP + 3-Oxooctadecanoyl-[acyl-carrier protein]  (cytosol)

382. 3-oxoacyl-[acyl-carrier-protein] reductase (n-C18:0) (rxn07992), EC 1.1.1.100
   NADPH + H+ + 3-Oxooctadecanoyl-[acyl-carrier protein] -> NADP + R-3-Hydroxyoctadecanoyl-acyl-carrierprotein-  (cytosol)

383. Arbutin 6-phosphate glucohydrolase (rxn08025), EC 3.2.1.86
   H2O + Arbutin-6P -> D-glucose-6-phosphate + Quinol  (cytosol)

384. Biotin synthase (rxn08180), EC 2.8.1.6
   S-Adenosyl-L-methionine + S + Dethiobiotin -> L-Methionine + H+ + BIOT + 5'-Deoxyadenosine  (cytosol)

385. enoyl-[acyl-carrier-protein] reductase (NADH) (n-C12:1) (rxn08386), EC 1.3.1.9
   NADH + H+ + trans-3-cis-5-dodecenoyl-[acyl-carrier protein] -> NAD + cis-dodec-5-enoyl-[acyl-carrier protein]  (cytosol)

386. 3-oxoacyl-[acyl-carrier-protein] synthase (n-C14:1) (rxn07998), EC 2.3.1.41
   H+ + Malonyl-acyl-carrierprotein- + cis-dodec-5-enoyl-[acyl-carrier protein] -> CO2 + ACP + 3-oxo-cis-myristol-7-eoyl-[acyl-carrier protein]  (cytosol)

387. 3-oxoacyl-[acyl-carrier-protein] reductase (n-C14:1) (rxn07989), EC 1.1.1.100
   NADPH + H+ + 3-oxo-cis-myristol-7-eoyl-[acyl-carrier protein] -> NADP + (R)-3-hydroxy-cis-myristol-7-eoyl-[acyl-carrier protein]  (cytosol)

388. enoyl-[acyl-carrier-protein] reductase (NADPH) (n-C12:1) (rxn08387), EC 1.3.1.10
   NADPH + H+ + trans-3-cis-5-dodecenoyl-[acyl-carrier protein] -> NADP + cis-dodec-5-enoyl-[acyl-carrier protein]  (cytosol)

389. enoyl-[acyl-carrier-protein] reductase (NADH) (n-C14:1) (rxn08390), EC 1.3.1.9
   NADH + H+ + trans-3-cis-7-myristoleoyl-[acyl-carrier protein] -> NAD + Tetradecenoyl-ACP  (cytosol)

390. 3-oxoacyl-[acyl-carrier-protein] synthase (n-C16:1) (rxn08000), EC 2.3.1.41
   H+ + Malonyl-acyl-carrierprotein- + Tetradecenoyl-ACP -> CO2 + ACP + 3-oxo-cis-palm-9-eoyl-[acyl-carrier protein]  (cytosol)

391. 3-oxoacyl-[acyl-carrier-protein] reductase (n-C16:1) (rxn07991), EC 1.1.1.100
   NADPH + H+ + 3-oxo-cis-palm-9-eoyl-[acyl-carrier protein] -> NADP + (R)-3-hydroxy-cis-palm-9-eoyl-[acyl-carrier protein]  (cytosol)

392. fatty-acyl-ACP hydrolase (rxn08435), EC 3.1.2.14
   H2O + Tetradecenoyl-ACP -> H+ + ACP + tetradecenoate  (cytosol)

393. enoyl-[acyl-carrier-protein] reductase (NADPH) (n-C14:1) (rxn08391), EC 1.3.1.10
   NADPH + H+ + trans-3-cis-7-myristoleoyl-[acyl-carrier protein] -> NADP + Tetradecenoyl-ACP  (cytosol)

394. enoyl-[acyl-carrier-protein] reductase (NADH) (n-C16:1) (rxn08394), EC 1.3.1.9
   NADH + H+ + trans-3-cis-9-palmitoleoyl-[acyl-carrier protein] -> NAD + Hexadecenoyl-ACP  (cytosol)

395. 3-oxoacyl-[acyl-carrier-protein] synthase (n-C18:1) (rxn08002), EC 2.3.1.41
   H+ + Malonyl-acyl-carrierprotein- + Hexadecenoyl-ACP -> CO2 + ACP + 3-oxo-cis-vacc-11-enoyl-[acyl-carrier protein]  (cytosol)

396. 3-oxoacyl-[acyl-carrier-protein] reductase (n-C18:1) (rxn07993), EC 1.1.1.100
   NADPH + H+ + 3-oxo-cis-vacc-11-enoyl-[acyl-carrier protein] -> NADP + (R)-3-hydroxy-cis-vacc-11-enoyl-[acyl-carrier protein]  (cytosol)

397. fatty-acyl-ACP hydrolase (rxn08437), EC 3.1.2.14
   H2O + Hexadecenoyl-ACP -> H+ + ACP + hexadecenoate  (cytosol)

398. enoyl-[acyl-carrier-protein] reductase (NADPH) (n-C16:1) (rxn08395), EC 1.3.1.10
   NADPH + H+ + trans-3-cis-9-palmitoleoyl-[acyl-carrier protein] -> NADP + Hexadecenoyl-ACP  (cytosol)

399. enoyl-[acyl-carrier-protein] reductase (NADH) (n-C18:0) (rxn08396), EC 1.3.1.9
   NADH + H+ + trans-octadec-2-enoyl-[acyl-carrier protein] -> NAD + Octadecanoyl-ACP  (cytosol)

400. enoyl-[acyl-carrier-protein] reductase (NADPH) (n-C18:0) (rxn08397), EC 1.3.1.10
   NADPH + H+ + trans-octadec-2-enoyl-[acyl-carrier protein] -> NADP + Octadecanoyl-ACP  (cytosol)

401. enoyl-[acyl-carrier-protein] reductase (NADH) (n-C18:1) (rxn08398), EC 1.3.1.9
   NADH + H+ + trans-3-cis-11-vacceoyl-[acyl-carrier protein] -> NAD + Octadecenoyl-ACP  (cytosol)

402. fatty-acyl-ACP hydrolase (rxn09455), EC 3.1.2.14
   H2O + Octadecenoyl-ACP -> H+ + ACP + octadecenoate  (cytosol)

403. enoyl-[acyl-carrier-protein] reductase (NADPH) (n-C18:1) (rxn08399), EC 1.3.1.10
   NADPH + H+ + trans-3-cis-11-vacceoyl-[acyl-carrier protein] -> NADP + Octadecenoyl-ACP  (cytosol)

404. 3-hydroxyacyl-CoA dehydratase (3-hydroxyoctadecanoyl-CoA) (rxn08413), EC 4.2.1.17
   H2O + (2E)-Octadecenoyl-CoA -> (S)-3-Hydroxyoctadecanoyl-CoA  (cytosol)

405. fatty-acid-CoA ligase (decanoate transport via vectoral Co-A coupling) (rxn08448), EC 6.2.1.3
   ATP + CoA + H+ + Decanoate -> PPi + AMP + Decanoyl-CoA  (cytosol)

406. fatty-acid-CoA ligase (hexanoate transport via vectoral Co-A coupling) (rxn08456), EC 6.2.1.3
   ATP + CoA + H+ + Hexanoate -> PPi + AMP + Hexanoyl-CoA  (cytosol)

407. fatty-acid-CoA ligase (octanoate transport via vectoral Co-A coupling) (rxn08457), EC 6.2.1.3
   ATP + CoA + H+ + octanoate -> PPi + AMP + Octanoyl-CoA  (cytosol)

408. Glycerophosphodiester phosphodiesterase (Glycerophosphoserine) (rxn08668), EC 3.1.4.46
   H2O + Glycerophosphoserine -> L-Serine + Glycerol-3-phosphate  (cytosol)

409. heptosyltransferase IV (LPS core synthesis) (rxn08713), EC 2.4.1.56
   ADP-L-glycero-D-manno-heptose + glucosyl-glucosyl-galactosyl-glucosyl-inner core oligosaccharide lipid A <-> ADP + core oligosaccharide lipid A  (cytosol)

410. Lysophospholipase L1 (2-acylglycerophosphoethanolamine, n-C12:0) (periplasm) (rxn08803), EC 3.1.1.5
   H2O + 1-Acyl-sn-glycero-3-phosphoethanolamine dodecanoyl -> H+ + Glycerophosphoethanolamine + ddca  (cytosol)

411. Lysophospholipase L1 (2-acylglycerophosphoethanolamine, n-C14:0) (periplasm) (rxn08804), EC 3.1.1.5
   H2O + 1-Acyl-sn-glycero-3-phosphoethanolamine tetradecanoyl -> H+ + Glycerophosphoethanolamine + Myristic acid  (cytosol)

412. Lysophospholipase L1 (2-acylglycerophosphoethanolamine, n-C14:1) (periplasm) (rxn08805), EC 3.1.1.5
   H2O + 1-Acyl-sn-glycero-3-phosphoethanolamine tetradec-7-enoyl -> H+ + Glycerophosphoethanolamine + tetradecenoate  (cytosol)

413. Lysophospholipase L1 (2-acylglycerophosphoethanolamine, n-C16:0) (periplasm) (rxn08806), EC 3.1.1.5
   H2O + 1-Acyl-sn-glycero-3-phosphoethanolamine hexadecanoyl -> H+ + Palmitate + Glycerophosphoethanolamine  (cytosol)

414. Lysophospholipase L1 (2-acylglycerophosphoethanolamine, n-C16:1) (periplasm) (rxn08807), EC 3.1.1.5
   H2O + 1-Acyl-sn-glycero-3-phosphoethanolamine hexadec-9-enoyl -> H+ + Glycerophosphoethanolamine + hexadecenoate  (cytosol)

415. Lysophospholipase L1 (2-acylglycerophosphoethanolamine, n-C18:0) (periplasm) (rxn08808), EC 3.1.1.5
   H2O + H+ + L-2-Lysophosphatidylethanolamine -> Glycerophosphoethanolamine + ocdca  (cytosol)

416. Lysophospholipase L1 (2-acylglycerophosphoethanolamine, n-C18:1) (periplasm) (rxn08809), EC 3.1.1.5
   H2O + L-2-Lysophosphatidylethanolamine -> H+ + Glycerophosphoethanolamine + octadecenoate  (cytosol)

417. Lysophospholipase L1 (2-acylglycerophosphoglycerol, n-C12:0) (periplasm) (rxn08810), EC 3.1.1.5
   H2O + 1-Acyl-sn-glycero-3-phosphoglycerol dodecanoyl -> H+ + ddca + Glycerophosphoglycerol  (cytosol)

418. Glycerophosphodiester phosphodiesterase (Glycerophosphoglycerol) (rxn08669), EC 3.1.4.46
   H2O + Glycerophosphoglycerol -> Glycerol-3-phosphate + Glycerol  (cytosol)

419. Lysophospholipase L1 (2-acylglycerophosphoglycerol, n-C14:0) (periplasm) (rxn08811), EC 3.1.1.5
   H2O + 1-Acyl-sn-glycero-3-phosphoglycerol tetradecanoyl -> H+ + Glycerophosphoglycerol + Myristic acid  (cytosol)

420. Lysophospholipase L1 (2-acylglycerophosphoglycerol, n-C14:1) (periplasm) (rxn08812), EC 3.1.1.5
   H2O + 1-Acyl-sn-glycero-3-phosphoglycerol tetradec-7-enoyl -> H+ + Glycerophosphoglycerol + tetradecenoate  (cytosol)

421. Lysophospholipase L1 (2-acylglycerophosphoglycerol, n-C16:0) (periplasm) (rxn08813), EC 3.1.1.5
   H2O + 1-Acyl-sn-glycero-3-phosphoglycerol hexadecanoyl -> H+ + Palmitate + Glycerophosphoglycerol  (cytosol)

422. Lysophospholipase L1 (2-acylglycerophosphoglycerol, n-C16:1) (periplasm) (rxn08814), EC 3.1.1.5
   H2O + 1-Acyl-sn-glycero-3-phosphoglycerol hexadec-9-enoyl -> H+ + Glycerophosphoglycerol + hexadecenoate  (cytosol)

423. Lysophospholipase L1 (2-acylglycerophosphoglycerol, n-C18:0) (periplasm) (rxn08815), EC 3.1.1.5
   H2O + 1-Acyl-sn-glycero-3-phosphoglycerol octadecanoyl -> H+ + ocdca + Glycerophosphoglycerol  (cytosol)

424. Lysophospholipase L1 (2-acylglycerophosphoglycerol, n-C18:1) (periplasm) (rxn08816), EC 3.1.1.5
   H2O + 1-Acyl-sn-glycero-3-phosphoglycerol octadec-11-enoyl -> H+ + Glycerophosphoglycerol + octadecenoate  (cytosol)

425. Lysophospholipase L2 (2-acylglycerophosphotidate, n-C12:0) (rxn08817), EC 3.1.1.5
   H2O + 2-dodecanoyl-sn-glycerol 3-phosphate -> H+ + Glycerol-3-phosphate + ddca  (cytosol)

426. Lysophospholipase L2 (2-acylglycerophosphotidate, n-C14:0) (rxn08818), EC 3.1.1.5
   H2O + 2-tetradecanoyl-sn-glycerol 3-phosphate -> H+ + Glycerol-3-phosphate + Myristic acid  (cytosol)

427. Lysophospholipase L2 (2-acylglycerophosphotidate, n-C14:1) (rxn08819), EC 3.1.1.5
   H2O + 2-tetradec-7-enoyl-sn-glycerol 3-phosphate -> H+ + Glycerol-3-phosphate + tetradecenoate  (cytosol)

428. Lysophospholipase L2 (2-acylglycerophosphotidate, n-C16:0) (rxn08820), EC 3.1.1.5
   H2O + 2-hexadecanoyl-sn-glycerol 3-phosphate -> H+ + Glycerol-3-phosphate + Palmitate  (cytosol)

429. Lysophospholipase L2 (2-acylglycerophosphotidate, n-C16:1) (rxn08821), EC 3.1.1.5
   H2O + 2-hexadec-9-enoyl-sn-glycerol 3-phosphate -> H+ + Glycerol-3-phosphate + hexadecenoate  (cytosol)

430. Lysophospholipase L2 (2-acylglycerophosphotidate, n-C18:0) (rxn08822), EC 3.1.1.5
   H2O + 2-octadecanoyl-sn-glycerol 3-phosphate -> H+ + Glycerol-3-phosphate + ocdca  (cytosol)

431. Lysophospholipase L2 (2-acylglycerophosphotidate, n-C18:1) (rxn08823), EC 3.1.1.5
   H2O + 2-octadec-11-enoyl-sn-glycerol 3-phosphate -> H+ + Glycerol-3-phosphate + octadecenoate  (cytosol)

432. Lysophospholipase L2 (2-acylglycerophosphoethanolamine, n-C12:0) (rxn08838), EC 3.1.1.5
   H2O + 2-Acyl-sn-glycero-3-phosphoethanolamine dodecanoyl -> H+ + Glycerophosphoethanolamine + ddca  (cytosol)

433. Lysophospholipase L2 (2-acylglycerophosphoethanolamine, n-C14:0) (rxn08839), EC 3.1.1.5
   H2O + 2-Acyl-sn-glycero-3-phosphoethanolamine tetradecanoyl -> H+ + Glycerophosphoethanolamine + Myristic acid  (cytosol)

434. Lysophospholipase L2 (2-acylglycerophosphoethanolamine, n-C14:1) (rxn08840), EC 3.1.1.5
   H2O + 2-Acyl-sn-glycero-3-phosphoethanolamine tetradec-7-enoyl -> H+ + Glycerophosphoethanolamine + tetradecenoate  (cytosol)

435. Lysophospholipase L2 (2-acylglycerophosphoethanolamine, n-C16:0) (rxn08841), EC 3.1.1.5
   H2O + 2-Acyl-sn-glycero-3-phosphoethanolamine (n-C16:0) -> H+ + Palmitate + Glycerophosphoethanolamine  (cytosol)

436. Lysophospholipase L2 (2-acylglycerophosphoethanolamine, n-C16:1) (rxn08842), EC 3.1.1.5
   H2O + 2-Acyl-sn-glycero-3-phosphoethanolamine hexadec-9-enoyl -> H+ + Glycerophosphoethanolamine + hexadecenoate  (cytosol)

437. Lysophospholipase L2 (2-acylglycerophosphoethanolamine, n-C18:0) (rxn08843), EC 3.1.1.5
   H2O + 2-Acyl-sn-glycero-3-phosphoethanolamine (n-C18:0) -> H+ + Glycerophosphoethanolamine + ocdca  (cytosol)

438. Lysophospholipase L2 (2-acylglycerophosphoethanolamine, n-C18:1) (rxn08844), EC 3.1.1.5
   H2O + 2-Acyl-sn-glycero-3-phosphoethanolamine octadec-11-enoyl -> H+ + Glycerophosphoethanolamine + octadecenoate  (cytosol)

439. Lysophospholipase L2 (2-acylglycerophosphoglycerol, n-C12:0) (rxn08845), EC 3.1.1.5
   H2O + 2-Acyl-sn-glycero-3-phosphoglycerol dodecanoyl -> H+ + ddca + Glycerophosphoglycerol  (cytosol)

440. Lysophospholipase L2 (2-acylglycerophosphoglycerol, n-C14:0) (rxn08846), EC 3.1.1.5
   H2O + 2-Acyl-sn-glycero-3-phosphoglycerol tetradecanoyl -> H+ + Glycerophosphoglycerol + Myristic acid  (cytosol)

441. Lysophospholipase L2 (2-acylglycerophosphoglycerol, n-C14:1) (rxn08847), EC 3.1.1.5
   H2O + 2-Acyl-sn-glycero-3-phosphoglycerol tetradec-7-enoyl -> H+ + Glycerophosphoglycerol + tetradecenoate  (cytosol)

442. Lysophospholipase L2 (2-acylglycerophosphoglycerol, n-C16:0) (rxn08848), EC 3.1.1.5
   H2O + 2-Acyl-sn-glycero-3-phosphoglycerol hexadecanoyl -> H+ + Palmitate + Glycerophosphoglycerol  (cytosol)

443. Lysophospholipase L2 (2-acylglycerophosphoglycerol, n-C16:1) (rxn08849), EC 3.1.1.5
   H2O + 2-Acyl-sn-glycero-3-phosphoglycerol hexadec-9-enoyl -> H+ + Glycerophosphoglycerol + hexadecenoate  (cytosol)

444. Lysophospholipase L2 (2-acylglycerophosphoglycerol, n-C18:0) (rxn08850), EC 3.1.1.5
   H2O + 2-Acyl-sn-glycero-3-phosphoglycerol octadecanoyl -> H+ + ocdca + Glycerophosphoglycerol  (cytosol)

445. Lysophospholipase L2 (2-acylglycerophosphoglycerol, n-C18:1) (rxn08851), EC 3.1.1.5
   H2O + 2-Acyl-sn-glycero-3-phosphoglycerol octadec-11-enoyl -> H+ + Glycerophosphoglycerol + octadecenoate  (cytosol)

446. murein L,D-carboxypeptidase (murein5px4p) (periplasm) (rxn08926), EC 3.4.17.13
   H2O + two disacharide linked murein units, pentapeptide crosslinked tetrapeptide (A2pm->D-ala) (middle of chain) <-> Ala-Ala + two disacharide linked murein units, tripeptide crosslinked tetrapeptide (A2pm->D-ala) (middle of chain)  (cytosol)

447. murein L,D-carboxypeptidase (murein5p5p) (periplasm) (rxn08928), EC 3.4.17.13
   H2O + two linked disacharide pentapeptide murein units (uncrosslinked, middle of chain) <-> Ala-Ala + two linked disacharide pentapeptide and tripeptide murein units (uncrosslinked, middle of chain)  (cytosol)

448. murein L,D-carboxypeptidase (murein5px3p) (periplasm) (rxn08930), EC 3.4.17.13
   H2O + two disacharide linked murein units, pentapeptide corsslinked tripeptide (A2pm->A2pm) (middle of chain) <-> Ala-Ala + two disacharide linked murein units, tripeptide crosslinked tripeptide (A2pm->A2pm) (middle of chain)  (cytosol)

449. 5'-nucleotidase (dIMP) (rxn09010), EC 3.1.3.5
   H2O + dIMP -> Phosphate + H+ + Deoxyinosine  (cytosol)

450. Nucleoside triphosphate tripolyhydrolase (rxn09016), EC 3.1.5.1
   H2O + GTP -> H+ + Guanosine + Triphosphate  (cytosol)

451. phosphoadenylyl-sulfate reductase (glutaredoxin) (rxn09069), EC 1.8.4.8
   3-phosphoadenylylsulfate + glutaredoxin (reduced) -> Adenosine 3-5-bisphosphate + Sulfite + glutaredoxin (oxidized)  (cytosol)

452. Adenosine 3',5'-bisphosphate 3'(2')-phosphohydrolase (rxn00137), EC 3.1.3.7
   H2O + Adenosine 3-5-bisphosphate -> Phosphate + AMP + H+  (cytosol)

453. polyphosphate kinase (rxn09176), EC 2.7.4.1
   ATP + Phosphate + H+ <-> ADP + PPi  (cytosol)

454. Phosphatidylserine decarboxylase (n-C12:0) (rxn09197), EC 4.1.1.65
   2 H+ + phosphatidylserine didodecanoyl <-> CO2 + phosphatidylethanolamine didodecanoyl  (cytosol)

455. Phosphatidylserine decarboxylase (n-C14:0) (rxn09198), EC 4.1.1.65
   2 H+ + phosphatidylserine ditetradecanoyl <-> CO2 + phosphatidylethanolamine ditetradecanoyl  (cytosol)

456. Phosphatidylserine decarboxylase (n-C14:1) (rxn09199), EC 4.1.1.65
   2 H+ + phosphatidylserine ditetradec-7-enoyl <-> CO2 + phosphatidylethanolamine ditetradec-7-enoyl  (cytosol)

457. Phosphatidylserine decarboxylase (n-C16:0) (rxn09200), EC 4.1.1.65
   2 H+ + phosphatidylserine dihexadecanoyl <-> CO2 + phosphatidylethanolamine dihexadecanoyl  (cytosol)

458. Phosphatidylserine decarboxylase (n-C16:1) (rxn09201), EC 4.1.1.65
   2 H+ + phosphatidylserine dihexadec-9-enoyl <-> CO2 + phosphatidylethanolamine dihexadec-9enoyl  (cytosol)

459. cyclopropane fatty acid synthase (Phosphatidylethanolamine, n-C16:0) (rxn08206), EC 2.1.1.79
   2 S-Adenosyl-L-methionine + phosphatidylethanolamine dihexadec-9enoyl -> 2 S-Adenosyl-homocysteine + 3 H+ + cyclopropane phosphatidylethanolamine dihexadec-9,10-cyclo-anoyl  (cytosol)

460. Phosphatidylserine decarboxylase (n-C18:0) (rxn09202), EC 4.1.1.65
   2 H+ + phosphatidylserine dioctadecanoyl <-> CO2 + phosphatidylethanolamine dioctadecanoyl  (cytosol)

461. Phosphatidylserine decarboxylase (n-C18:1) (rxn09203), EC 4.1.1.65
   2 H+ + phosphatidylserine dioctadec-11-enoyl <-> CO2 + phosphatidylethanolamine dioctadec-11-enoyl  (cytosol)

462. cyclopropane fatty acid synthase (Phosphatidylethanolamine, n-C18:0) (rxn08208), EC 2.1.1.79
   2 S-Adenosyl-L-methionine + phosphatidylethanolamine dioctadec-11-enoyl -> 2 S-Adenosyl-homocysteine + 3 H+ + cyclopropane phosphatidylethanolamine dioctadec-11,12-cyclo-anoyl  (cytosol)

463. UDP-N-acetyl-D-glucosamine pyrophosphohydrolase (periplasm) (rxn09341), EC 3.6.1.45
   H2O + UDP-N-acetylglucosamine -> UMP + N-Acetyl-D-glucosamine1-phosphate  (cytosol)

464. N-acetyl-D-glucosamine 1-phosphatase (periplasm) (rxn08038), EC 3.1.3.10
   H2O + N-Acetyl-D-glucosamine1-phosphate -> Phosphate + H+ + N-Acetyl-D-glucosamine  (cytosol)

465. UDPgalactose pyrophosphohydrolase (rxn09348), EC 3.6.1.45
   H2O + UDP-galactose -> UMP + D-Galactose 1-phosphate  (cytosol)

466. UDP-D-glucuronate pyrophosphohydrolase (periplasm) (rxn09355), EC 3.6.1.45
   H2O + UDPglucuronate -> UMP + D-Glucuronate 1-phosphate  (cytosol)

467. 1,4-alpha-glucan branching enzyme (rxn09399), EC 2.4.1.18
   Amylose <-> Glycogen  (cytosol)

468. cpd00155 phosphorylase (rxn05740), EC 2.4.1.1
   Phosphate + H+ + Glycogen <-> Glucose-1-phosphate + glycogen(n-1)  (cytosol)

469. glycogen phosphorylase (rxn10363), EC 2.4.1.1
   Phosphate + H+ + branching glycogen <-> Glucose-1-phosphate + glycogen(n-1)branch  (cytosol)

470. glycogen synthase (ADPGlc) (rxn08615), EC 2.4.1.21
   ADPglucose + glycogen(n-1) <-> ADP + Glycogen  (cytosol)

471. 1,4-alpha-glucan branching enzyme (glycogen -> bglycogen) (rxn08605), EC 2.4.1.18
   Glycogen <-> branching glycogen  (cytosol)

472. glycogen synthase (UDPGlc) (rxn09398), EC 2.4.1.11
   UDP-glucose + glycogen(n-1) <-> UDP + Glycogen  (cytosol)

473. glutamate-5-semialdehyde dehydrogenase (rxn09412), EC 1.2.1.41
   NADH + L-Glutamyl 5-phosphate <-> NAD + Phosphate + L-Glutamate5-semialdehyde  (cytosol)

474. fatty-acid--CoA ligase (n-C26:0), peroxisomal (rxn09445), EC 6.2.1.3
   ATP + CoA + H+ + hexacosanoate -> PPi + AMP + Hexacosanoyl-CoA  (cytosol)

475. fatty-acid--CoA ligase (n-C24:0), peroxisomal (rxn09446), EC 6.2.1.3
   ATP + CoA + H+ + tetracosanoate -> PPi + AMP + Lignoceroyl-CoA  (cytosol)

476. fatty-acyl-ACP hydrolase (rxn09454), EC 3.1.2.14
   H2O + Octadecynoyl-ACP -> H+ + ACP + octadecynoate  (cytosol)

477. fatty-acid--CoA ligase (octadecynoate) (rxn09447), EC 6.2.1.3
   ATP + CoA + H+ + octadecynoate -> PPi + AMP + Octadecynoyl-CoA  (cytosol)

478. 3-hydroxyacyl-CoA dehydratase (3-hydroxyhexacosyl-CoA), peroxisomal (rxn09473), EC 4.2.1.17
   H2O + trans-Hexacos-2-enoyl-CoA <-> (S)-3-Hydroxyhexacosyl-CoA  (cytosol)

479. NADH dehydrogenase, mitochondrial (rxn09523), EC 1.6.99.3
   NADH + H+ + Ubiquinone-6 -> NAD + Ubiquinol-6  (cytosol)

480. biotin synthase (rxn09531), EC 2.8.1.6
   S + Dethiobiotin -> 2 H+ + BIOT  (cytosol)

481. 4-amino-5-hydroxymethyl-2-methylpyrimidine synthetase (rxn09633)
   AIR -> Phosphate + Glycolaldehyde + Toxopyrimidine  (cytosol)

482. cytosine 5-methyltransferase (rxn09888), EC 2.1.1.37
   S-Adenosyl-L-methionine + Cytosine -> S-Adenosyl-homocysteine + H+ + 5-Methylcytosine  (cytosol)

483. dihydroxy-acid dehydratase (2,3-dihydroxy-3-methylpentanoate) (rxn09889), EC 4.2.1.9
   2,3-Dihydroxy-3-methylvalerate -> H2O + (R)-2-Oxo-3-methylpentanoate  (cytosol)

484. alpha-amylase (rxn09952), EC 3.2.1.1
   Starch <-> Dextrin  (cytosol)

485. alpha-N-arabinofuranosidase (rxn09988), EC 3.2.1.55
   2 H2O + Arabinan <-> 3 L-Arabinose  (cytosol)

486. Salicin 6-phosphate glucohydrolase (rxn09992), EC 3.2.1.86
   H2O + Salicin-6P -> D-glucose-6-phosphate + Saligenin  (cytosol)

487. xylan 1,4-beta-xylosidase (rxn09995), EC 3.2.1.37
   H2O + 1,4-beta-D-Xylan <-> Xylose  (cytosol)

488. dCMP deaminase (CMP) (rxn10054), EC 3.5.4.12
   H2O + CMP + H+ -> NH3 + UMP  (cytosol)

489. NAD kinase (GTP) (rxn10056), EC 2.7.1.23
   NAD + GTP -> NADP + GDP  (cytosol)

490. NAD kinase (dGTP) (rxn10058), EC 2.7.1.23
   NAD + dGTP -> NADP + dGDP  (cytosol)

491. NAD kinase (dTTP) (rxn10060), EC 2.7.1.23
   NAD + TTP -> NADP + dTDP  (cytosol)

492. cob(I)alamin adenosyltransferase (rxn10091), EC 2.5.1.17
   H2O + ATP + Cbl <-> Phosphate + PPi + Calomide  (cytosol)

493. Phosphatidylglycerol phosphate phosphatase (Ecoli) (rxn10107), EC 3.1.3.27
   H2O + Phosphatidylglycerophosphate -> Phosphate + H+ + Phospatidylglycerol (Ecoli)  (cytosol)

494. Phosphatidylserine decarboxylase (Ecoli) (rxn10110), EC 4.1.1.65
   H+ + phosphatidylserine (Ecoli) -> CO2 + Phosphatidylethanolamine (Ecoli)  (cytosol)

495. CDP-glycerol:poly(glycerophosphate) glycerophosphotransferase (rxn10192), EC 2.7.8.12
   45 CDPglycerol + N-Acetyl-beta-D-mannosaminyl-1,4-N-acetyl-D- glucosaminyldiphosphoundecaprenol -> 45 CMP + Prenol-45n teichoic acid  (cytosol)

496. Poly(glycerol-phosphate) alpha-glucosyltransferase (rxn10193), EC 2.4.1.52
   45 UDP-glucose + Prenol-45n teichoic acid -> 45 UDP + Prenol-45n teichoic acid-glucose substituted  (cytosol)

497. Teichoic acid (unsubstituted) export (rxn10194), EC 3.6.3.40
   Prenol-45n teichoic acid + Peptidoglycan polymer (n-1 subunits) -> Undecaprenylphosphate + glycerol teichoic acid (n=45), linked, unsubstituted  (cytosol)

498. isoheptadecanoyl-phosphatidylserine decarboxylase (rxn10232), EC 4.1.1.65
   CO2 + Diisoheptadecanoylphosphatidylethanolamine -> 2 H+ + Diisoheptadecanoylphosphatidylserine  (cytosol)

499. anteisoheptadecanoyl-phosphatidylserine decarboxylase (rxn10233), EC 4.1.1.65
   CO2 + Dianteisoheptadecanoylphosphatidylethanolamine -> 2 H+ + Dianteisoheptadecanoylphosphatidylserine  (cytosol)

500. isotetradecanoyl-phosphatidylserine decarboxylase (rxn10234), EC 4.1.1.65
   CO2 + Diisotetradecanoylphosphatidylethanolamine -> 2 H+ + Diisotetradecanoylphosphatidylserine  (cytosol)

501. isopentadecanoyl-phosphatidylserine decarboxylase (rxn10235), EC 4.1.1.65
   CO2 + Diisopentadecanoylphosphatidylethanolamine -> 2 H+ + Diisopentadecanoylphosphatidylserine  (cytosol)

502. anteisopentadecanoyl-phosphatidylserine decarboxylase (rxn10236), EC 4.1.1.65
   CO2 + Dianteisopentadecanoylphosphatidylethanolamine -> 2 H+ + Dianteisopentadecanoylphosphatidylserine  (cytosol)

503. isohexadecanoyl-phosphatidylserine decarboxylase (rxn10237), EC 4.1.1.65
   CO2 + Diisohexadecanoylphosphatidylethanolamine -> 2 H+ + Diisohexadecanoylphosphatidylserine  (cytosol)

504. palmitoyl-lipoteichoic acid synthesis (n=24), linked, unsubstituted (rxn10289), EC 2.7.8.12
   24 CDPglycerol + Diglucosyl-1,2 dipalmitoylglycerol -> 24 CMP + Palmitoyllipoteichoic acid (n=24), linked, unsubstituted  (cytosol)

505. palmitoyl-lipoteichoic acid synthesis (n=24), linked, glucose substituted (rxn10298), EC 2.4.1.52
   24 UDP-glucose + Palmitoyllipoteichoic acid (n=24), linked, unsubstituted -> 24 UDP + Palmitoyllipoteichoic acid (n=24), linked, glucose substituted  (cytosol)

506. myristoyl-lipoteichoic acid synthesis (n=24), linked, unsubstituted (rxn10290), EC 2.7.8.12
   24 CDPglycerol + Diglucosyl-1,2 dimyristoylglycerol -> 24 CMP + Myristoyllipoteichoic acid (n=24), linked, unsubstituted  (cytosol)

507. myristoyl-lipoteichoic acid synthesis (n=24), linked, glucose substituted (rxn10299), EC 2.4.1.52
   24 UDP-glucose + Myristoyllipoteichoic acid (n=24), linked, unsubstituted -> 24 UDP + Myristoyllipoteichoic acid (n=24), linked, glucose substituted  (cytosol)

508. stearoyl-lipoteichoic acid synthesis (n=24), linked, unsubstituted (rxn10291), EC 2.7.8.12
   24 CDPglycerol + Diglucosyl-1,2 distearoylglycerol -> 24 CMP + Stearoyllipoteichoic acid (n=24), linked, unsubstituted  (cytosol)

509. stearoyl-lipoteichoic acid synthesis (n=24), linked, glucose substituted (rxn10300), EC 2.4.1.52
   24 UDP-glucose + Stearoyllipoteichoic acid (n=24), linked, unsubstituted -> 24 UDP + Stearoyllipoteichoic acid (n=24), linked, glucose substituted  (cytosol)

510. isoheptadecanoyl-lipoteichoic acid synthesis (n=24), linked, unsubstituted (rxn10292), EC 2.7.8.12
   24 CDPglycerol + Diglucosyl-1,2 diisoheptadecanoylglycerol -> 24 CMP + Isoheptadecanoyllipoteichoic acid (n=24), linked, unsubstituted  (cytosol)

511. isoheptadecanoyl-lipoteichoic acid synthesis (n=24), linked, glucose substituted (rxn10301), EC 2.4.1.52
   24 UDP-glucose + Isoheptadecanoyllipoteichoic acid (n=24), linked, unsubstituted -> 24 UDP + Isoheptadecanoyllipoteichoic acid (n=24), linked, glucose substituted  (cytosol)

512. anteisoheptadecanoyl-lipoteichoic acid synthesis (n=24), linked, unsubstituted (rxn10293), EC 2.7.8.12
   24 CDPglycerol + Diglucosyl-1,2 dianteisoheptadecanoylglycerol -> 24 CMP + Anteisoheptadecanoyllipoteichoic acid (n=24), linked, unsubstituted  (cytosol)

513. anteisoheptadecanoyl-lipoteichoic acid synthesis (n=24), linked, glucose substituted (rxn10302), EC 2.4.1.52
   24 UDP-glucose + Anteisoheptadecanoyllipoteichoic acid (n=24), linked, unsubstituted -> 24 UDP + Anteisoheptadecanoyllipoteichoic acid (n=24), linked, glucose substituted  (cytosol)

514. isotetradecanoyl-lipoteichoic acid synthesis (n=24), linked, unsubstituted (rxn10294), EC 2.7.8.12
   24 CDPglycerol + Diglucosyl-1,2 diisotetradecanoylglycerol -> 24 CMP + Isotetradecanoyllipoteichoic acid (n=24), linked, unsubstituted  (cytosol)

515. isotetradecanoyl-lipoteichoic acid synthesis (n=24), linked, glucose substituted (rxn10303), EC 2.4.1.52
   24 UDP-glucose + Isotetradecanoyllipoteichoic acid (n=24), linked, unsubstituted -> 24 UDP + Isotetradecanoyllipoteichoic acid (n=24), linked, glucose substituted  (cytosol)

516. isopentadecanoyl-lipoteichoic acid synthesis (n=24), linked, unsubstituted (rxn10295), EC 2.7.8.12
   24 CDPglycerol + Diglucosyl-1,2 diisopentadecanoylglycerol -> 24 CMP + Isopentadecanoyllipoteichoic acid (n=24), linked, unsubstituted  (cytosol)

517. isopentadecanoyl-lipoteichoic acid synthesis (n=24), linked, glucose substituted (rxn10304), EC 2.4.1.52
   24 UDP-glucose + Isopentadecanoyllipoteichoic acid (n=24), linked, unsubstituted -> 24 UDP + Isopentadecanoyllipoteichoic acid (n=24), linked, glucose substituted  (cytosol)

518. anteisopentadecanoyl-lipoteichoic acid synthesis (n=24), linked, unsubstituted (rxn10296), EC 2.7.8.12
   24 CDPglycerol + Diglucosyl-1,2 dianteisopentadecanoylglycerol -> 24 CMP + Anteisopentadecanoyllipoteichoic acid (n=24), linked, unsubstituted  (cytosol)

519. anteisopentadecanoyl-lipoteichoic acid synthesis (n=24), linked, glucose substituted (rxn10305), EC 2.4.1.52
   24 UDP-glucose + Anteisopentadecanoyllipoteichoic acid (n=24), linked, unsubstituted -> 24 UDP + Anteisopentadecanoyllipoteichoic acid (n=24), linked, glucose substituted  (cytosol)

520. isohexadecanoyl-lipoteichoic acid synthesis (n=24), linked, unsubstituted (rxn10297), EC 2.7.8.12
   24 CDPglycerol + Diglucosyl-1,2 diisohexadecanoylglycerol -> 24 CMP + Isohexadecanoyllipoteichoic acid (n=24), linked, unsubstituted  (cytosol)

521. isohexadecanoyl-lipoteichoic acid synthesis (n=24), linked, glucose substituted (rxn10306), EC 2.4.1.52
   24 UDP-glucose + Isohexadecanoyllipoteichoic acid (n=24), linked, unsubstituted -> 24 UDP + Isohexadecanoyllipoteichoic acid (n=24), linked, glucose substituted  (cytosol)

522. S-Adenosyl-L-methionine:tRNA (guanine-N1-)-methyltransferase (rxn11548), EC 2.1.1.31
   S-Adenosyl-L-methionine + tRNA guanine -> S-Adenosyl-homocysteine + H+ + tRNA containing N1-methylguanine  (cytosol)

523. S-Adenosyl-L-methionine:tRNA (guanine-N7-)-methyltransferase (rxn11550), EC 2.1.1.33
   S-Adenosyl-L-methionine + tRNA guanine -> S-Adenosyl-homocysteine + tRNA containing N7-methylguanine  (cytosol)

524. rxn11599, EC 3.5.2.6
   H2O + Penicillin G -> H+ + Benzylpenicilloic acid  (cytosol)

525. 4-(phosphonooxy)threonine:NAD oxidoreductase (rxn11663), EC 1.1.1.262
   NAD + 4-(Phosphonooxy)-threonine <-> NADH + CO2 + 3-Amino-2-oxopropyl phosphate  (cytosol)

526. ferrochelatase (rxn12218)
   Fe2+ + Protoporphyrin <-> Heme + 2 H+  (cytosol)

527. (3R)-3-Hydroxyacyl-CoA:NADP+ oxidoreductase (rxn12767), EC 1.1.1.36
   NADPH + H+ + 3-Oxodecanoyl-CoA <-> NADP + (R)-Hydroxydecanoyl-CoA  (cytosol)

528. (R)-Hydroxyacyl-CoA:NADP oxidoreductase (rxn12768), EC 1.1.1.36
   NADPH + H+ + 3-Oxododecanoyl-CoA <-> NADP + (R)-3-Hydroxydodecanoyl-CoA  (cytosol)

529. (3R)-3-Hydroxyacyl-CoA:NADP+ oxidoreductase (rxn12769), EC 1.1.1.36
   NADPH + H+ + 3-Oxotetradecanoyl-CoA <-> NADP + (R)-3-hydroxytetradecanoyl-coa  (cytosol)

530. (3R)-3-Hydroxyacyl-CoA:NADP+ oxidoreductase (rxn12770), EC 1.1.1.36
   NADPH + H+ + 3-Oxohexanoyl-CoA <-> NADP + (R)-Hydroxyhexanoyl-CoA  (cytosol)

531. (3R)-3-Hydroxyacyl-CoA:NADP+ oxidoreductase (rxn12771), EC 1.1.1.36
   NADPH + H+ + 3-Oxooctanoyl-CoA <-> NADP + (R)-Hydroxyoctanoyl-CoA  (cytosol)

532. 3-Hydroxybutyryl-CoA-hydratase (rxn13420)
   H2O + Crotonyl-CoA <-> 3-Hydroxybutyryl-CoA  (cytosol)

533. 3-Hydroxybutyryl-CoA-reductase (rxn13421)
   NAD + 3-Hydroxybutyryl-CoA <-> NADH + H+ + Acetoacetyl-CoA  (cytosol)

534. ferredoxin-NADP reductase (rxn13705), EC 1.18.1.2
   NADP + H+ + ferrodoxin (reduced form 4:2) <-> NADPH + ferrodoxin (oxidized form 4:2)  (cytosol)

535. NADH dehydrogenase (methylmenaquinone7 & no proton) (rxn13728), EC 1.6.99.3
   NADH + H+ + methylmenaquinone 7 -> NAD + methymenaquinol 7  (cytosol)

536. proline oxidase (rxn13741), EC 1.5.1.2
   L-Proline + Ubiquinone-8 -> H+ + 1-Pyrroline-5-carboxylate + Ubiquinol-8  (cytosol)

537. Spermidine dehydrogenase (rxn13906)
   4-Aminobutanal + 1,3-Propanediamine + FADH2 -> H2O + FAD + Spermidine  (cytosol)

538. Peptidoglycan subunit synthesis (rxn13936)
   2 Undecaprenyl-diphospho-N-acetylmuramoyl--N-acetylglucosamine-L-ala-D-glu-meso-2-6-diaminopimeloyl-D-ala-D-ala -> 2 H+ + 2 Bactoprenyl diphosphate + two linked disacharide pentapeptide murein units (uncrosslinked, middle of chain)  (cytosol)

539. [enzyme]-S-sulfanylcysteine:tRNA-uridine sulfurtransferase(ATP-hydrolysing) (rxn14132), EC 2.8.1.4
   ATP + tRNA uridine + C15812 <-> PPi + AMP + C15811 + tRNA containing s2U  (cytosol)

540. ATP:[protein]-L-tyrosine O-phosphotransferase (receptor-type) (rxn06181), EC 2.7.10.1, 2.7.10.2, 2.7.12.1, 2.7.12.2
   ATP + Protein tyrosine -> ADP + Protein tyrosine phosphate  (cytosol)

541. Protein-tyrosine-phosphate phosphohydrolase (rxn06182), EC 3.1.3.48
   H2O + Protein tyrosine phosphate -> Phosphate + H+ + Protein tyrosine  (cytosol)